# 2-Acyl-sn-glycero-3-phosphoglycerol (N-C14:0) metabolism (SMP0682894)

Organism: Campylobacter upsaliensis
Category: Metabolite Pathway / Metabolic
Propagated by homology from SMP0653532

## Description
The metabolism of 1-Acyl-sn-glycero-3-phosphoethanolamine compounds represents a tightly coordinated sequence of biosynthetic and degradative processes that connect lipid metabolism with central carbon pathways such as glycolysis. The pathway typically begins with the formation of glycerol 3-phosphate, generated through the NADPH-dependent reduction of dihydroxyacetone phosphate (DHAP) by glycerol-3-phosphate dehydrogenase, linking the lipid pathway to glycolytic intermediates. This glycerol 3-phosphate then serves as a foundational scaffold for phospholipid biosynthesis. In the first acylation step, glycerol-3-phosphate acyltransferase transfers an acyl group from a corresponding acyl-CoA (such as lauroyl-, myristoyl-, or palmitoyl-CoA) to the sn-1 position, producing a lysophosphatidic acid (LysoPA) species. A second acyl chain, typically unsaturated, is added at the sn-2 position by 1-acylglycerol-3-phosphate O-acyltransferase, forming a fully acylated phosphatidic acid (PA). This PA is then activated by CDP-diglyceride synthetase using cytidine triphosphate (CTP) to yield CDP-diacylglycerol (CDP-DG), a key intermediate in the biosynthesis of phospholipids. Through the action of phosphatidylserine synthase, L-serine is incorporated to form phosphatidylserine (PS), which is subsequently decarboxylated by phosphatidylserine decarboxylase to produce phosphatidylethanolamine (PE). This PE can then undergo N-acylation of its ethanolamine headgroup, catalyzed by phospholipase A1, which transfers an additional acyl group (often saturated) from an acyl-CoA to form 1-Acyl-sn-glycero-3-phosphoethanolamine (N-acyl-PE). At this point, the N-acyl-PE molecule may function as a membrane-associated signaling or structural lipid. However, it can also be routed back into central metabolism. Glycerophosphoryl diester phosphodiesterase hydrolyzes the compound to yield 1-acyl-sn-glycerol 3-phosphate, ethanolamine, and a proton. The liberated ethanolamine is further catabolized by ethanolamine ammonia-lyase, which converts it into acetaldehyde and ammonia. Acetaldehyde is then oxidized by acetaldehyde dehydrogenase in the presence of NAD⁺ and Coenzyme A to form acetyl-CoA, a core metabolic intermediate that feeds directly into the TCA cycle or glycolysis via the acetyl-CoA.